One subsystem of Male whole body metabolic reconstruction, Harvey. (Digital-Metabolic-Twin-Centre/gpuGEM), a genome-scale metabolic model of Homo sapiens: 47122 reactions and 439 genes (part 190 of 230).
The model file names no subsystems; reactions are grouped by the subsystem or pathway that their identifiers have in BiGG, VMH, KEGG or MetaCyc, so a group may be only a fragment of its pathway.

reaction | equation | compartment | EC | gene rule | PMID
Lung_HISSNAT5tc | Lung_h [cytosol] + Lung_na1 [extracellular space] + Lung_his_L [extracellular space] ⇌ Lung_h [extracellular space] + Lung_na1 [cytosol] + Lung_his_L [cytosol] | several | - | SLC38A5 | -
Lung_RIBt2 | Lung_h [extracellular space] + Lung_rib_D [extracellular space] → Lung_h [cytosol] + Lung_rib_D [cytosol] | several | - | - | -
Lung_KHte | Lung_h [cytosol] + Lung_k [extracellular space] ⇌ Lung_h [extracellular space] + Lung_k [cytosol] | several | - | - | -
Lung_r2073 | Lung_h [extracellular space] + Lung_zn2 [extracellular space] → Lung_h [cytosol] + Lung_zn2 [cytosol] | several | - | SLC11A1 | -
Lung_GSNt2r | Lung_h [extracellular space] + Lung_gsn [extracellular space] ⇌ Lung_h [cytosol] + Lung_gsn [cytosol] | several | - | SLC28A3 | -
Lung_34HPLte | Lung_h [cytosol] + Lung_34hpl [cytosol] ⇌ Lung_h [extracellular space] + Lung_34hpl [extracellular space] | several | - | - | -
Lung_ALAyLATthc | Lung_h [extracellular space] + Lung_ala_L [extracellular space] + Lung_arg_L [cytosol] → Lung_h [cytosol] + Lung_ala_L [cytosol] + Lung_arg_L [extracellular space] | several | - | (SLC3A2 and SLC7A6) or (SLC7A7 and SLC3A2) | -
Lung_ARGt4 | Lung_na1 [extracellular space] + Lung_arg_L [extracellular space] → Lung_na1 [cytosol] + Lung_arg_L [cytosol] | several | - | SLC6A14 | -
Lung_r1923 | Lung_na1 [extracellular space] + Lung_gln_L [extracellular space] + Lung_arg_L [cytosol] → Lung_na1 [cytosol] + Lung_gln_L [cytosol] + Lung_arg_L [extracellular space] | several | - | SLC7A6 | -
Lung_ARGATB0tc | 2 Lung_na1 [extracellular space] + Lung_arg_L [extracellular space] + Lung_cl [extracellular space] → 2 Lung_na1 [cytosol] + Lung_arg_L [cytosol] + Lung_cl [cytosol] | several | - | SLC6A14 | -
Lung_r1928 | Lung_na1 [extracellular space] + Lung_ser_L [extracellular space] + Lung_arg_L [cytosol] → Lung_na1 [cytosol] + Lung_ser_L [cytosol] + Lung_arg_L [extracellular space] | several | - | SLC7A6 | -
Lung_ARGtD | Lung_arg_L [extracellular space] ⇌ Lung_arg_L [cytosol] | several | - | SLC7A1 or SLC7A2 or SLC7A3 | -
Lung_r1933 | Lung_na1 [extracellular space] + Lung_arg_L [cytosol] + Lung_met_L [extracellular space] → Lung_na1 [cytosol] + Lung_arg_L [extracellular space] + Lung_met_L [cytosol] | several | - | SLC7A6 | -
Lung_r1667 | Lung_orn [cytosol] + Lung_arg_L [extracellular space] ⇌ Lung_arg_L [cytosol] + Lung_orn [extracellular space] | several | - | SLC7A6 | -
Lung_r1938 | Lung_na1 [extracellular space] + Lung_arg_L [cytosol] + Lung_trp_L [extracellular space] → Lung_na1 [cytosol] + Lung_arg_L [extracellular space] + Lung_trp_L [cytosol] | several | - | SLC7A6 | -
Lung_ARGN1ASPMDte | Lung_arg_L [extracellular space] + Lung_N1aspmd [cytosol] → Lung_arg_L [cytosol] + Lung_N1aspmd [extracellular space] | several | - | SLC7A6 and SLC3A2 | -
Lung_r1943 | Lung_na1 [extracellular space] + Lung_arg_L [cytosol] + Lung_phe_L [extracellular space] → Lung_na1 [cytosol] + Lung_arg_L [extracellular space] + Lung_phe_L [cytosol] | several | - | SLC7A6 | -
Lung_FATP2t | Lung_na1 [cytosol] + Lung_ocdcea [cytosol] ⇌ Lung_na1 [extracellular space] + Lung_ocdcea [extracellular space] | several | - | SLC27A1 or SLC27A1 | -
Lung_ADNt4 | Lung_na1 [extracellular space] + Lung_adn [extracellular space] → Lung_na1 [cytosol] + Lung_adn [cytosol] | several | - | SLC28A1 or SLC28A1 or SLC28A3 or SLC28A2 | -
Lung_ADNt | Lung_adn [extracellular space] ⇌ Lung_adn [cytosol] | several | - | SLC29A2 or SLC29A1 | -
Lung_ADNtl | Lung_adn [compartment l] ⇌ Lung_adn [cytosol] | several | - | SLC29A3 | -
Lung_ADNtm | Lung_adn [cytosol] ⇌ Lung_adn [mitochondrion] | several | - | SLC29A1 | -
Lung_ADNCNT3tc | Lung_h [extracellular space] + Lung_adn [extracellular space] ⇌ Lung_h [cytosol] + Lung_adn [cytosol] | several | - | SLC28A3 or SLC29A4 | -
Lung_5AOPt | 2 Lung_h [cytosol] + Lung_5aop [cytosol] ⇌ 2 Lung_h [extracellular space] + Lung_5aop [extracellular space] | several | - | - | -
Lung_FOLTle | Lung_h [extracellular space] + Lung_fol [extracellular space] → Lung_h [cytosol] + Lung_fol [cytosol] | several | - | SLC46A1 | -
Lung_FOLOAT2tc | Lung_fol [extracellular space] + Lung_so4 [cytosol] ⇌ Lung_fol [cytosol] + Lung_so4 [extracellular space] | several | - | SLC22A7 or SLC22A8 or SLC22A11 | -
Lung_FOLOATPtc | Lung_hco3 [cytosol] + Lung_fol [extracellular space] ⇌ Lung_hco3 [extracellular space] + Lung_fol [cytosol] | several | - | SLCO1B1 or SLCO1A2 | -
Lung_FOLt2le | Lung_fol [extracellular space] + Lung_oh1 [cytosol] ⇌ Lung_fol [cytosol] + Lung_oh1 [extracellular space] | several | - | - | -
Lung_T4HCINNMte | Lung_T4hcinnm [cytosol] + Lung_oh1 [extracellular space] ⇌ Lung_oh1 [cytosol] + Lung_T4hcinnm [extracellular space] | several | - | SLC22A11 | -
Lung_BILIRUBt2 | Lung_hco3 [cytosol] + Lung_bilirub [extracellular space] ⇌ Lung_hco3 [extracellular space] + Lung_bilirub [cytosol] | several | - | SLCO1B1 | -
Lung_BILIRUBtr | Lung_bilirub [cytosol] ⇌ Lung_bilirub [endoplasmic reticulum] | several | - | - | -
Lung_r2193 | Lung_hco3 [cytosol] + Lung_bilirub [extracellular space] + Lung_gthrd [cytosol] ⇌ Lung_hco3 [extracellular space] + Lung_bilirub [cytosol] + Lung_gthrd [extracellular space] | several | - | SLCO1A2 | -
Lung_r2139 | Lung_hco3 [cytosol] + Lung_cholate [extracellular space] + Lung_gthrd [cytosol] ⇌ Lung_hco3 [extracellular space] + Lung_cholate [cytosol] + Lung_gthrd [extracellular space] | several | - | SLCO1A2 | -
Lung_CHOLATEt | Lung_hco3 [cytosol] + Lung_cholate [extracellular space] ⇌ Lung_hco3 [extracellular space] + Lung_cholate [cytosol] | several | - | SLCO1A2 or SLCO1B1 | -
Lung_DHEASt | Lung_hco3 [cytosol] + Lung_dheas [extracellular space] ⇌ Lung_hco3 [extracellular space] + Lung_dheas [cytosol] | several | - | SLCO2B1 or SLCO1A2 or SLCO1B3 or SLCO1B1 | -
Lung_DHEASABCCte | Lung_h2o [cytosol] + Lung_atp [cytosol] + Lung_dheas [cytosol] → Lung_h [cytosol] + Lung_adp [cytosol] + Lung_pi [cytosol] + Lung_dheas [extracellular space] | several | - | ABCC11 | -
Lung_C06315t | Lung_h [cytosol] + Lung_C06315 [cytosol] ⇌ Lung_h [extracellular space] + Lung_C06315 [extracellular space] | several | - | - | -
Lung_GLNyLATthc | Lung_h [extracellular space] + Lung_gln_L [extracellular space] + Lung_arg_L [cytosol] → Lung_h [cytosol] + Lung_gln_L [cytosol] + Lung_arg_L [extracellular space] | several | - | (SLC3A2 and SLC7A6) or (SLC7A7 and SLC3A2) | -
Lung_GLYC2Pte | 2 Lung_h [cytosol] + Lung_glyc2p [cytosol] ⇌ 2 Lung_h [extracellular space] + Lung_glyc2p [extracellular space] | several | - | - | -
Lung_HISyLATthc | Lung_h [extracellular space] + Lung_arg_L [cytosol] + Lung_his_L [extracellular space] → Lung_h [cytosol] + Lung_arg_L [extracellular space] + Lung_his_L [cytosol] | several | - | (SLC3A2 and SLC7A6) or (SLC7A7 and SLC3A2) | -
Lung_ACACt2 | Lung_h [extracellular space] + Lung_acac [extracellular space] ⇌ Lung_h [cytosol] + Lung_acac [cytosol] | several | - | SLC16A1 | -
Lung_CYTDt2r | Lung_h [extracellular space] + Lung_cytd [extracellular space] ⇌ Lung_h [cytosol] + Lung_cytd [cytosol] | several | - | SLC28A3 | -
Lung_CYTDtm | Lung_cytd [cytosol] ⇌ Lung_cytd [mitochondrion] | several | - | SLC29A1 | -
Lung_GALt2_2 | 2 Lung_h [extracellular space] + Lung_gal [extracellular space] ⇌ 2 Lung_h [cytosol] + Lung_gal [cytosol] | several | - | SLC5A1 | -
Lung_GALt1r | Lung_gal [extracellular space] ⇌ Lung_gal [cytosol] | several | - | SLC2A8 or SLC2A1 or SLC2A3 or SLC2A2 or SLC2A10 | -
Lung_GALt4 | Lung_na1 [extracellular space] + Lung_gal [extracellular space] ⇌ Lung_na1 [cytosol] + Lung_gal [cytosol] | several | - | SLC5A2 or SLC5A9 or SLC5A10 | -
Lung_FATP3t | Lung_na1 [cytosol] + Lung_ocdca [cytosol] ⇌ Lung_na1 [extracellular space] + Lung_ocdca [extracellular space] | several | - | SLC27A1 or SLC27A1 | -
Lung_CYTDt4 | Lung_na1 [extracellular space] + Lung_cytd [extracellular space] → Lung_na1 [cytosol] + Lung_cytd [cytosol] | several | - | SLC28A1 or SLC28A1 or SLC28A3 | -
Lung_FATP7t | Lung_na1 [cytosol] + Lung_crvnc [cytosol] ⇌ Lung_na1 [extracellular space] + Lung_crvnc [extracellular space] | several | - | SLC27A5 or SLC27A2 | -
Lung_GSNt4 | Lung_na1 [extracellular space] + Lung_gsn [extracellular space] → Lung_na1 [cytosol] + Lung_gsn [cytosol] | several | - | SLC28A2 or SLC28A3 | -
Lung_NAt | Lung_na1 [extracellular space] ⇌ Lung_na1 [cytosol] | several | - | SLC5A3 or SLC5A1 or SLC5A5 | -
Lung_NAt5 | Lung_na1 [cytosol] + Lung_nh4 [extracellular space] ⇌ Lung_nh4 [cytosol] + Lung_na1 [extracellular space] | several | - | SLC9A1 or SLC9A3 or SLC9A2 | -
Lung_ILEt4 | Lung_na1 [extracellular space] + Lung_ile_L [extracellular space] → Lung_na1 [cytosol] + Lung_ile_L [cytosol] | several | - | SLC6A14 or (SLC6A19 and CLTRN) or (SLC6A19 and ACE2) | -
Lung_ILEtec | Lung_ile_L [extracellular space] ⇌ Lung_ile_L [cytosol] | several | - | SLC43A1 or SLC43A2 | -
Lung_r1701 | Lung_na1 [extracellular space] + Lung_ala_L [extracellular space] + Lung_ile_L [cytosol] → Lung_na1 [cytosol] + Lung_ala_L [cytosol] + Lung_ile_L [extracellular space] | several | - | SLC7A6 | -
Lung_r1900 | Lung_na1 [extracellular space] + Lung_ser_L [cytosol] + Lung_ile_L [extracellular space] → Lung_na1 [cytosol] + Lung_ser_L [extracellular space] + Lung_ile_L [cytosol] | several | - | SLC7A6 | -
Lung_r1731 | Lung_na1 [extracellular space] + Lung_ser_L [extracellular space] + Lung_ile_L [cytosol] → Lung_na1 [cytosol] + Lung_ser_L [cytosol] + Lung_ile_L [extracellular space] | several | - | SLC7A6 | -
Lung_r1901 | Lung_na1 [extracellular space] + Lung_met_L [cytosol] + Lung_ile_L [extracellular space] → Lung_na1 [cytosol] + Lung_ile_L [cytosol] + Lung_met_L [extracellular space] | several | - | SLC7A6 | -
Lung_r1746 | Lung_na1 [extracellular space] + Lung_ile_L [cytosol] + Lung_met_L [extracellular space] → Lung_na1 [cytosol] + Lung_met_L [cytosol] + Lung_ile_L [extracellular space] | several | - | SLC7A6 | -
Lung_r1902 | Lung_na1 [extracellular space] + Lung_ile_L [extracellular space] + Lung_trp_L [cytosol] → Lung_na1 [cytosol] + Lung_ile_L [cytosol] + Lung_trp_L [extracellular space] | several | - | SLC7A6 | -
Lung_r1761 | Lung_na1 [extracellular space] + Lung_ile_L [cytosol] + Lung_trp_L [extracellular space] → Lung_na1 [cytosol] + Lung_ile_L [extracellular space] + Lung_trp_L [cytosol] | several | - | SLC7A6 | -
Lung_r1903 | Lung_na1 [extracellular space] + Lung_ile_L [extracellular space] + Lung_phe_L [cytosol] → Lung_na1 [cytosol] + Lung_ile_L [cytosol] + Lung_phe_L [extracellular space] | several | - | SLC7A6 | -
Lung_r1776 | Lung_na1 [extracellular space] + Lung_ile_L [cytosol] + Lung_phe_L [extracellular space] → Lung_na1 [cytosol] + Lung_ile_L [extracellular space] + Lung_phe_L [cytosol] | several | - | SLC7A6 | -
Lung_r1904 | Lung_na1 [extracellular space] + Lung_tyr_L [cytosol] + Lung_ile_L [extracellular space] → Lung_na1 [cytosol] + Lung_ile_L [cytosol] + Lung_tyr_L [extracellular space] | several | - | SLC7A6 | -
Lung_r1791 | Lung_na1 [extracellular space] + Lung_ile_L [cytosol] + Lung_tyr_L [extracellular space] → Lung_na1 [cytosol] + Lung_tyr_L [cytosol] + Lung_ile_L [extracellular space] | several | - | SLC7A6 | -
Lung_r1906 | Lung_na1 [extracellular space] + Lung_ile_L [extracellular space] + Lung_leu_L [cytosol] → Lung_na1 [cytosol] + Lung_ile_L [cytosol] + Lung_leu_L [extracellular space] | several | - | SLC7A6 | -
Lung_r1821 | Lung_na1 [extracellular space] + Lung_ile_L [cytosol] + Lung_leu_L [extracellular space] → Lung_na1 [cytosol] + Lung_ile_L [extracellular space] + Lung_leu_L [cytosol] | several | - | SLC7A6 | -
Lung_r1907 | Lung_na1 [extracellular space] + Lung_ile_L [extracellular space] + Lung_pro_L [cytosol] → Lung_na1 [cytosol] + Lung_ile_L [cytosol] + Lung_pro_L [extracellular space] | several | - | SLC7A6 | -
Lung_r1836 | Lung_na1 [extracellular space] + Lung_ile_L [cytosol] + Lung_pro_L [extracellular space] → Lung_na1 [cytosol] + Lung_ile_L [extracellular space] + Lung_pro_L [cytosol] | several | - | SLC7A6 | -
Lung_r1909 | Lung_na1 [extracellular space] + Lung_ile_L [extracellular space] + Lung_val_L [cytosol] → Lung_na1 [cytosol] + Lung_ile_L [cytosol] + Lung_val_L [extracellular space] | several | - | SLC7A6 | -
Lung_r1851 | Lung_na1 [extracellular space] + Lung_asn_L [extracellular space] + Lung_ile_L [cytosol] → Lung_na1 [cytosol] + Lung_asn_L [cytosol] + Lung_ile_L [extracellular space] | several | - | SLC7A6 | -
Lung_r1910 | Lung_na1 [extracellular space] + Lung_thr_L [cytosol] + Lung_ile_L [extracellular space] → Lung_na1 [cytosol] + Lung_thr_L [extracellular space] + Lung_ile_L [cytosol] | several | - | SLC7A6 | -
Lung_r1866 | Lung_na1 [extracellular space] + Lung_ile_L [cytosol] + Lung_val_L [extracellular space] → Lung_na1 [cytosol] + Lung_ile_L [extracellular space] + Lung_val_L [cytosol] | several | - | SLC7A6 | -
Lung_r1911 | Lung_na1 [extracellular space] + Lung_hom_L [cytosol] + Lung_ile_L [extracellular space] → Lung_na1 [cytosol] + Lung_hom_L [extracellular space] + Lung_ile_L [cytosol] | several | - | SLC7A6 | -
Lung_r1885 | Lung_na1 [extracellular space] + Lung_ser_L [cytosol] + Lung_hom_L [extracellular space] → Lung_na1 [cytosol] + Lung_ser_L [extracellular space] + Lung_hom_L [cytosol] | several | - | SLC7A6 | -
Lung_r1700 | Lung_na1 [extracellular space] + Lung_ala_L [extracellular space] + Lung_hom_L [cytosol] → Lung_na1 [cytosol] + Lung_ala_L [cytosol] + Lung_hom_L [extracellular space] | several | - | SLC7A6 | -
Lung_r1886 | Lung_na1 [extracellular space] + Lung_met_L [cytosol] + Lung_hom_L [extracellular space] → Lung_na1 [cytosol] + Lung_hom_L [cytosol] + Lung_met_L [extracellular space] | several | - | SLC7A6 | -
Lung_r1730 | Lung_na1 [extracellular space] + Lung_ser_L [extracellular space] + Lung_hom_L [cytosol] → Lung_na1 [cytosol] + Lung_ser_L [cytosol] + Lung_hom_L [extracellular space] | several | - | SLC7A6 | -
Lung_r1887 | Lung_na1 [extracellular space] + Lung_hom_L [extracellular space] + Lung_trp_L [cytosol] → Lung_na1 [cytosol] + Lung_hom_L [cytosol] + Lung_trp_L [extracellular space] | several | - | SLC7A6 | -
Lung_r1745 | Lung_na1 [extracellular space] + Lung_hom_L [cytosol] + Lung_met_L [extracellular space] → Lung_na1 [cytosol] + Lung_met_L [cytosol] + Lung_hom_L [extracellular space] | several | - | SLC7A6 | -
Lung_r1888 | Lung_na1 [extracellular space] + Lung_hom_L [extracellular space] + Lung_phe_L [cytosol] → Lung_na1 [cytosol] + Lung_hom_L [cytosol] + Lung_phe_L [extracellular space] | several | - | SLC7A6 | -
Lung_r1760 | Lung_na1 [extracellular space] + Lung_hom_L [cytosol] + Lung_trp_L [extracellular space] → Lung_na1 [cytosol] + Lung_hom_L [extracellular space] + Lung_trp_L [cytosol] | several | - | SLC7A6 | -
Lung_r1889 | Lung_na1 [extracellular space] + Lung_hom_L [extracellular space] + Lung_tyr_L [cytosol] → Lung_na1 [cytosol] + Lung_hom_L [cytosol] + Lung_tyr_L [extracellular space] | several | - | SLC7A6 | -
Lung_r1775 | Lung_na1 [extracellular space] + Lung_hom_L [cytosol] + Lung_phe_L [extracellular space] → Lung_na1 [cytosol] + Lung_hom_L [extracellular space] + Lung_phe_L [cytosol] | several | - | SLC7A6 | -
Lung_r1891 | Lung_na1 [extracellular space] + Lung_hom_L [extracellular space] + Lung_leu_L [cytosol] → Lung_na1 [cytosol] + Lung_hom_L [cytosol] + Lung_leu_L [extracellular space] | several | - | SLC7A6 | -
Lung_r1790 | Lung_na1 [extracellular space] + Lung_hom_L [cytosol] + Lung_tyr_L [extracellular space] → Lung_na1 [cytosol] + Lung_hom_L [extracellular space] + Lung_tyr_L [cytosol] | several | - | SLC7A6 | -
Lung_r1892 | Lung_na1 [extracellular space] + Lung_hom_L [extracellular space] + Lung_pro_L [cytosol] → Lung_na1 [cytosol] + Lung_hom_L [cytosol] + Lung_pro_L [extracellular space] | several | - | SLC7A6 | -
Lung_r1820 | Lung_na1 [extracellular space] + Lung_hom_L [cytosol] + Lung_leu_L [extracellular space] → Lung_na1 [cytosol] + Lung_hom_L [extracellular space] + Lung_leu_L [cytosol] | several | - | SLC7A6 | -
Lung_r1894 | Lung_na1 [extracellular space] + Lung_hom_L [extracellular space] + Lung_val_L [cytosol] → Lung_na1 [cytosol] + Lung_hom_L [cytosol] + Lung_val_L [extracellular space] | several | - | SLC7A6 | -
Lung_r1835 | Lung_na1 [extracellular space] + Lung_hom_L [cytosol] + Lung_pro_L [extracellular space] → Lung_na1 [cytosol] + Lung_hom_L [extracellular space] + Lung_pro_L [cytosol] | several | - | SLC7A6 | -
Lung_r1895 | Lung_na1 [extracellular space] + Lung_thr_L [cytosol] + Lung_hom_L [extracellular space] → Lung_na1 [cytosol] + Lung_thr_L [extracellular space] + Lung_hom_L [cytosol] | several | - | SLC7A6 | -
Lung_r1865 | Lung_na1 [extracellular space] + Lung_hom_L [cytosol] + Lung_val_L [extracellular space] → Lung_na1 [cytosol] + Lung_hom_L [extracellular space] + Lung_val_L [cytosol] | several | - | SLC7A6 | -
Lung_r1896 | Lung_na1 [extracellular space] + Lung_hom_L [extracellular space] + Lung_ile_L [cytosol] → Lung_na1 [cytosol] + Lung_hom_L [cytosol] + Lung_ile_L [extracellular space] | several | - | SLC7A6 | -
Lung_r1880 | Lung_na1 [extracellular space] + Lung_thr_L [extracellular space] + Lung_hom_L [cytosol] → Lung_na1 [cytosol] + Lung_thr_L [cytosol] + Lung_hom_L [extracellular space] | several | - | SLC7A6 | -
Lung_r1982 | Lung_na1 [extracellular space] + Lung_lys_L [cytosol] + Lung_hom_L [extracellular space] → Lung_na1 [cytosol] + Lung_lys_L [extracellular space] + Lung_hom_L [cytosol] | several | - | SLC7A6 | -
Lung_r2535 | Lung_hom_L [extracellular space] ⇌ Lung_hom_L [cytosol] | several | - | SLC43A1 | -
Lung_NAtx | Lung_na1 [cytosol] ⇌ Lung_na1 [compartment x] | several | - | - | -
Lung_TAURtcx | Lung_na1 [cytosol] + Lung_taur [cytosol] ⇌ Lung_taur [compartment x] + Lung_na1 [compartment x] | several | - | SLC6A6 | -
Lung_NCNt | 4 Lung_na1 [cytosol] + Lung_nh4 [extracellular space] + Lung_ca2 [extracellular space] ⇌ Lung_nh4 [cytosol] + 4 Lung_na1 [extracellular space] + Lung_ca2 [cytosol] | several | - | SLC24A1 or SLC24A2 | -
Lung_CAATPS | Lung_h2o [cytosol] + Lung_atp [cytosol] + Lung_ca2 [cytosol] → Lung_adp [cytosol] + Lung_pi [cytosol] + Lung_h [extracellular space] + Lung_ca2 [extracellular space] | several | - | ATP2B3 or ATP2B2 or ATP2B1 or ATP2B4 | -
Lung_LEULEUPEPT1tc | Lung_h [extracellular space] + Lung_leuleu [extracellular space] → Lung_h [cytosol] + Lung_leuleu [cytosol] | several | - | SLC15A1 | -
Lung_INSt2 | Lung_h [extracellular space] + Lung_ins [extracellular space] ⇌ Lung_h [cytosol] + Lung_ins [cytosol] | several | - | SLC28A3 | -
Lung_NAt3_1 | Lung_h [extracellular space] + Lung_na1 [cytosol] ⇌ Lung_h [cytosol] + Lung_na1 [extracellular space] | several | - | SLC9A7 or SLC9A8 | -
Lung_THMDt2r | Lung_h [extracellular space] + Lung_thymd [extracellular space] ⇌ Lung_h [cytosol] + Lung_thymd [cytosol] | several | - | SLC28A3 | -
Lung_URIt2r | Lung_h [extracellular space] + Lung_uri [extracellular space] ⇌ Lung_h [cytosol] + Lung_uri [cytosol] | several | - | SLC28A3 | -
Lung_PYRt2r | Lung_h [extracellular space] + Lung_pyr [extracellular space] ⇌ Lung_h [cytosol] + Lung_pyr [cytosol] | several | - | SLC16A3 or SLC16A7 or SLC16A1 | -
Lung_THMt3 | Lung_h [cytosol] + Lung_thm [extracellular space] ⇌ Lung_h [extracellular space] + Lung_thm [cytosol] | several | - | SLC19A3 or SLC19A2 | -
Lung_LEUyLAThtc | Lung_h [extracellular space] + Lung_arg_L [cytosol] + Lung_leu_L [extracellular space] → Lung_h [cytosol] + Lung_arg_L [extracellular space] + Lung_leu_L [cytosol] | several | - | (SLC3A2 and SLC7A6) or (SLC7A7 and SLC3A2) | -
Lung_TRYPTAte | Lung_h [cytosol] + Lung_trypta [cytosol] ⇌ Lung_h [extracellular space] + Lung_trypta [extracellular space] | several | - | SLC29A4 | -
Lung_METyLATthc | Lung_h [extracellular space] + Lung_arg_L [cytosol] + Lung_met_L [extracellular space] → Lung_h [cytosol] + Lung_arg_L [extracellular space] + Lung_met_L [cytosol] | several | - | (SLC3A2 and SLC7A6) or (SLC7A7 and SLC3A2) | -
Lung_HMR_1095 | Lung_h [cytosol] ⇌ Lung_h [nucleus] | several | - | - | -
Lung_HMR_9605 | Lung_h [cytosol] + Lung_na1 [extracellular space] + Lung_ala_L [extracellular space] → Lung_h [extracellular space] + Lung_na1 [cytosol] + Lung_ala_L [cytosol] | several | - | SLC38A5 | -
Lung_PHEyLATthc | Lung_h [extracellular space] + Lung_arg_L [cytosol] + Lung_phe_L [extracellular space] → Lung_h [cytosol] + Lung_arg_L [extracellular space] + Lung_phe_L [cytosol] | several | - | (SLC3A2 and SLC7A6) or (SLC7A7 and SLC3A2) | -
Lung_3MOBt2im | Lung_h [cytosol] + Lung_3mob [cytosol] → Lung_h [mitochondrion] + Lung_3mob [mitochondrion] | several | - | - | -
Lung_D_LACt2 | Lung_h [extracellular space] + Lung_lac_D [extracellular space] ⇌ Lung_h [cytosol] + Lung_lac_D [cytosol] | several | - | SLC16A7 or SLC16A8 or SLC16A1 or SLC16A3 | -
Lung_GLCt2_2 | 2 Lung_h [extracellular space] + Lung_glc_D [extracellular space] ⇌ 2 Lung_h [cytosol] + Lung_glc_D [cytosol] | several | - | SLC5A1 | -
Lung_GLCt1r | Lung_glc_D [extracellular space] ⇌ Lung_glc_D [cytosol] | several | - | SLC2A11 or SLC2A4 or SLC2A9 or SLC2A12 or SLC2A1 or SLC2A6 or SLC2A8 or SLC2A2 or SLC2A7 or SLC2A9 or SLC2A14 or SLC2A3 or SLC2A10 | -
Lung_GLCter | Lung_glc_D [cytosol] ⇌ Lung_glc_D [endoplasmic reticulum] | several | - | - | -
Lung_GLCMter | Lung_glc_D [endoplasmic reticulum] → Lung_glc_D [extracellular space] | several | - | - | -
Lung_GLCt4 | Lung_na1 [extracellular space] + Lung_glc_D [extracellular space] ⇌ Lung_na1 [cytosol] + Lung_glc_D [cytosol] | several | - | SLC5A11 or SLC5A3 or SLC5A2 or SLC5A10 or SLC5A12 or SLC5A9 | -
Lung_SO4t4_2 | 2 Lung_na1 [extracellular space] + Lung_so4 [extracellular space] ⇌ 2 Lung_na1 [cytosol] + Lung_so4 [cytosol] | several | - | SLC13A4 | -
Lung_SRTNt6_2_r | 2 Lung_na1 [extracellular space] + 2 Lung_k [cytosol] + Lung_srtn [extracellular space] ⇌ 2 Lung_na1 [cytosol] + Lung_srtn [cytosol] + 2 Lung_k [extracellular space] | several | - | SLC6A4 | -
Lung_TAURt4_2_r | 2 Lung_na1 [extracellular space] + Lung_taur [extracellular space] ⇌ 2 Lung_na1 [cytosol] + Lung_taur [cytosol] | several | - | SLC6A6 | -
Lung_r0974 | Lung_na1 [extracellular space] + Lung_pnto_R [extracellular space] ⇌ Lung_na1 [cytosol] + Lung_pnto_R [cytosol] | several | - | - | -
Lung_PIt8 | 1.5 Lung_na1 [extracellular space] + Lung_pi [extracellular space] ⇌ Lung_pi [cytosol] + 1.5 Lung_na1 [cytosol] | several | - | SLC20A1 or SLC20A2 | -
Lung_PROt4_2_r | 2 Lung_na1 [extracellular space] + Lung_pro_L [extracellular space] ⇌ 2 Lung_na1 [cytosol] + Lung_pro_L [cytosol] | several | - | SLC6A7 | -
Lung_5OXPROt | 2 Lung_na1 [extracellular space] + Lung_5oxpro [extracellular space] ⇌ 2 Lung_na1 [cytosol] + Lung_5oxpro [cytosol] | several | - | - | -
Lung_BUTSMCT1 | Lung_na1 [extracellular space] + Lung_but [extracellular space] ⇌ Lung_na1 [cytosol] + Lung_but [cytosol] | several | - | SLC5A8 | -
Lung_r2098 | Lung_but [cytosol] + Lung_pyr [extracellular space] ⇌ Lung_pyr [cytosol] + Lung_but [extracellular space] | several | - | SLC16A1 | -
Lung_HMR_0155 | Lung_but [extracellular space] ⇌ Lung_but [cytosol] | several | - | SLC27A6 or FABP3 or SLC27A1 or CD36 or SLC27A3 or FABP2 or FABP1 or FABP7 or FABP5 or SLC27A4 or FABP6 or FABP4 or FABP12 or FABP9 | -
Lung_BUTt2r | Lung_h [extracellular space] + Lung_but [extracellular space] ⇌ Lung_h [cytosol] + Lung_but [cytosol] | several | - | SLC16A1 | -
Lung_4TMEABUTNt2 | Lung_h [cytosol] + Lung_4tmeabutn [cytosol] ⇌ Lung_h [extracellular space] + Lung_4tmeabutn [extracellular space] | several | - | - | -
Lung_TAUPAT1c | Lung_h [extracellular space] + Lung_taur [extracellular space] → Lung_h [cytosol] + Lung_taur [cytosol] | several | - | SLC36A1 | -
Lung_r0934 | Lung_taur [cytosol] → Lung_taur [compartment x] | several | - | SLC6A6 | -
Lung_FE2DMT1 | Lung_h [extracellular space] + Lung_fe2 [extracellular space] → Lung_h [cytosol] + Lung_fe2 [cytosol] | several | - | SLC11A2 | -
Lung_HMR_5420 | Lung_fe2 [cytosol] → Lung_fe2 [mitochondrion] | several | - | SLC25A37 or SLC25A28 | -
Lung_MLTHFte | Lung_h [extracellular space] + Lung_mlthf [extracellular space] → Lung_h [cytosol] + Lung_mlthf [cytosol] | several | - | SLC46A1 | -
Lung_MLTHFte1 | Lung_h2o [cytosol] + Lung_atp [cytosol] + Lung_mlthf [cytosol] → Lung_h [cytosol] + Lung_adp [cytosol] + Lung_pi [cytosol] + Lung_mlthf [extracellular space] | several | - | ABCC11 or ABCC1 or ABCC2 or ABCB4 or ABCC4 or ABCC5 or ABCG2 | -
Lung_MLTHFte3 | Lung_mlthf [extracellular space] → Lung_mlthf [cytosol] | several | - | FOLR1 or FOLR2 or FOLR3 | -
Lung_MLTHFtm | Lung_mlthf [cytosol] ⇌ Lung_mlthf [mitochondrion] | several | - | - | -
Lung_CBPter | Lung_pi [cytosol] + Lung_ppi [cytosol] + Lung_cbp [cytosol] ⇌ Lung_cbp [endoplasmic reticulum] + Lung_pi [endoplasmic reticulum] + Lung_ppi [endoplasmic reticulum] | several | - | - | -
Lung_r2473 | Lung_pi [endoplasmic reticulum] + Lung_g6p [cytosol] → Lung_pi [cytosol] + Lung_g6p [endoplasmic reticulum] | several | - | SLC37A4 | -
Lung_G6Pter | Lung_g6p [cytosol] ⇌ Lung_g6p [endoplasmic reticulum] | several | - | SLC37A4 | -
Lung_MALtm | Lung_pi [mitochondrion] + Lung_mal_L [cytosol] ⇌ Lung_pi [cytosol] + Lung_mal_L [mitochondrion] | several | - | SLC25A10 | -
Lung_CITtam | Lung_cit [cytosol] + Lung_mal_L [mitochondrion] ⇌ Lung_cit [mitochondrion] + Lung_mal_L [cytosol] | several | - | SLC25A1 | -
Lung_r0915 | Lung_cit [cytosol] + Lung_succ [mitochondrion] ⇌ Lung_cit [mitochondrion] + Lung_succ [cytosol] | several | - | SLC25A1 | -
Lung_SUCCtp | Lung_succ [cytosol] ⇌ Lung_succ [compartment x] | several | - | - | -
Lung_r0822 | Lung_fum [cytosol] + Lung_mal_L [mitochondrion] ⇌ Lung_mal_L [cytosol] + Lung_fum [mitochondrion] | several | - | SLC25A10 | -
Lung_MAL_Ltx | Lung_mal_L [compartment x] ⇌ Lung_mal_L [cytosol] | several | - | - | -
Lung_PItx | Lung_pi [cytosol] ⇌ Lung_pi [compartment x] | several | - | - | -
Lung_r1423 | Lung_pi [cytosol] → Lung_pi [extracellular space] | several | - | - | -
Lung_PIt7 | 3 Lung_na1 [extracellular space] + Lung_pi [extracellular space] ⇌ Lung_pi [cytosol] + 3 Lung_na1 [cytosol] | several | - | SLC17A4 or SLC17A3 or SLC17A2 or SLC17A1 or SLC34A1 or SLC34A2 | -
Lung_NACSMCTte | Lung_na1 [extracellular space] + Lung_nac [extracellular space] ⇌ Lung_na1 [cytosol] + Lung_nac [cytosol] | several | - | SLC5A8 | -
Lung_PPASMCT1 | Lung_na1 [extracellular space] + Lung_ppa [extracellular space] ⇌ Lung_na1 [cytosol] + Lung_ppa [cytosol] | several | - | SLC5A8 | -
Lung_PYRSMCT1 | Lung_na1 [extracellular space] + Lung_pyr [extracellular space] ⇌ Lung_pyr [cytosol] + Lung_na1 [cytosol] | several | - | SLC5A8 | -
Lung_FRUt4 | Lung_na1 [extracellular space] + Lung_fru [extracellular space] ⇌ Lung_na1 [cytosol] + Lung_fru [cytosol] | several | - | SLC5A10 or SLC5A9 | -
Lung_FRUt1r | Lung_fru [extracellular space] ⇌ Lung_fru [cytosol] | several | - | SLC2A8 or SLC2A2 or SLC2A7 or SLC2A5 or SLC2A11 | -
Lung_MANt4 | Lung_na1 [extracellular space] + Lung_man [extracellular space] ⇌ Lung_na1 [cytosol] + Lung_man [cytosol] | several | - | SLC5A10 or SLC5A9 | -
Lung_MANt1r | Lung_man [extracellular space] ⇌ Lung_man [cytosol] | several | - | SLC2A1 or SLC2A3 or SLC2A2 | -
Lung_L_LACt4r | Lung_na1 [extracellular space] + Lung_lac_L [extracellular space] ⇌ Lung_na1 [cytosol] + Lung_lac_L [cytosol] | several | - | SLC5A8 | -
Lung_C05957t | Lung_lac_L [extracellular space] + Lung_C05957 [cytosol] ⇌ Lung_lac_L [cytosol] + Lung_C05957 [extracellular space] | several | - | - | -
Lung_CE0955te | Lung_lac_L [extracellular space] + Lung_CE0955 [cytosol] ⇌ Lung_lac_L [cytosol] + Lung_CE0955 [extracellular space] | several | - | - | -
Lung_C03990t | Lung_na1 [cytosol] + Lung_HC02191 [cytosol] ⇌ Lung_na1 [extracellular space] + Lung_HC02191 [extracellular space] | several | - | SLC10A1 | -
Lung_r2143 | Lung_hco3 [cytosol] + Lung_gthrd [cytosol] + Lung_HC02191 [extracellular space] ⇌ Lung_hco3 [extracellular space] + Lung_gthrd [extracellular space] + Lung_HC02191 [cytosol] | several | - | SLCO1A2 | -
Lung_r2140 | Lung_hco3 [cytosol] + Lung_gthrd [cytosol] + Lung_gchola [extracellular space] ⇌ Lung_hco3 [extracellular space] + Lung_gthrd [extracellular space] + Lung_gchola [cytosol] | several | - | SLCO1A2 | -
Lung_GCHOLAt | Lung_hco3 [cytosol] + Lung_gchola [extracellular space] ⇌ Lung_hco3 [extracellular space] + Lung_gchola [cytosol] | several | - | SLCO1A2 or SLCO1B3 or SLCO1B1 | -
Lung_ESTRADIOLGLCt | Lung_hco3 [cytosol] + Lung_estradiolglc [extracellular space] ⇌ Lung_hco3 [extracellular space] + Lung_estradiolglc [cytosol] | several | - | SLCO1B3 or SLCO4A1 or SLCO1B1 or SLCO1A2 or SLCO1C1 | -
Lung_ESTRADIOLGLCt2 | Lung_h2o [cytosol] + Lung_atp [cytosol] + Lung_estradiolglc [cytosol] → Lung_h [cytosol] + Lung_adp [cytosol] + Lung_pi [cytosol] + Lung_estradiolglc [extracellular space] | several | - | ABCC4 | -
Lung_PIter | Lung_pi [endoplasmic reticulum] ⇌ Lung_pi [cytosol] | several | - | SLC37A4 | -
Lung_ESTRONESt | Lung_hco3 [cytosol] + Lung_estrones [extracellular space] ⇌ Lung_hco3 [extracellular space] + Lung_estrones [cytosol] | several | - | SLCO2B1 or SLCO1B1 or SLCO1C1 or SLCO1A2 or SLCO3A1 or SLCO4A1 or SLCO1B3 | -
Lung_ESTROSABCCte | Lung_h2o [cytosol] + Lung_atp [cytosol] + Lung_estrones [cytosol] → Lung_h [cytosol] + Lung_adp [cytosol] + Lung_pi [cytosol] + Lung_estrones [extracellular space] | several | - | ABCC11 | -
Lung_ESTRONESt2 | 2 Lung_na1 [extracellular space] + Lung_estrones [extracellular space] → 2 Lung_na1 [cytosol] + Lung_estrones [cytosol] | several | - | SLC10A1 | -
Lung_XOL7AH3t | Lung_na1 [cytosol] + Lung_xol7ah3 [cytosol] ⇌ Lung_na1 [extracellular space] + Lung_xol7ah3 [extracellular space] | several | - | SLC10A1 | -
Lung_INSt4 | Lung_na1 [extracellular space] + Lung_ins [extracellular space] → Lung_na1 [cytosol] + Lung_ins [cytosol] | several | - | SLC28A2 or SLC28A3 | -
Lung_7KILTCHOLt | Lung_na1 [cytosol] + Lung_7klitchol [cytosol] ⇌ Lung_na1 [extracellular space] + Lung_7klitchol [extracellular space] | several | - | SLC10A1 | -
Lung_LEUt4 | Lung_na1 [extracellular space] + Lung_leu_L [extracellular space] → Lung_na1 [cytosol] + Lung_leu_L [cytosol] | several | - | SLC38A1 or SLC7A3 or SLC3A2 or SLC7A2 or SLC7A1 or SLC6A14 or SLC38A4 or (SLC6A19 and CLTRN) or (SLC6A19 and ACE2) | -
Lung_LEUtec | Lung_leu_L [extracellular space] ⇌ Lung_leu_L [cytosol] | several | - | SLC43A1 or SLC43A2 | -
Lung_r1725 | Lung_na1 [extracellular space] + Lung_ser_L [extracellular space] + Lung_leu_L [cytosol] → Lung_na1 [cytosol] + Lung_ser_L [cytosol] + Lung_leu_L [extracellular space] | several | - | SLC7A6 | -
Lung_r1810 | Lung_na1 [extracellular space] + Lung_ser_L [cytosol] + Lung_leu_L [extracellular space] → Lung_na1 [cytosol] + Lung_ser_L [extracellular space] + Lung_leu_L [cytosol] | several | - | SLC7A6 | -
Lung_r1740 | Lung_na1 [extracellular space] + Lung_leu_L [cytosol] + Lung_met_L [extracellular space] → Lung_na1 [cytosol] + Lung_met_L [cytosol] + Lung_leu_L [extracellular space] | several | - | SLC7A6 | -
Lung_r1811 | Lung_na1 [extracellular space] + Lung_met_L [cytosol] + Lung_leu_L [extracellular space] → Lung_na1 [cytosol] + Lung_leu_L [cytosol] + Lung_met_L [extracellular space] | several | - | SLC7A6 | -
Lung_r1755 | Lung_na1 [extracellular space] + Lung_leu_L [cytosol] + Lung_trp_L [extracellular space] → Lung_na1 [cytosol] + Lung_leu_L [extracellular space] + Lung_trp_L [cytosol] | several | - | SLC7A6 | -
Lung_r1812 | Lung_na1 [extracellular space] + Lung_leu_L [extracellular space] + Lung_trp_L [cytosol] → Lung_na1 [cytosol] + Lung_leu_L [cytosol] + Lung_trp_L [extracellular space] | several | - | SLC7A6 | -
Lung_r1770 | Lung_na1 [extracellular space] + Lung_leu_L [cytosol] + Lung_phe_L [extracellular space] → Lung_na1 [cytosol] + Lung_leu_L [extracellular space] + Lung_phe_L [cytosol] | several | - | SLC7A6 | -
Lung_r1813 | Lung_na1 [extracellular space] + Lung_leu_L [extracellular space] + Lung_phe_L [cytosol] → Lung_na1 [cytosol] + Lung_leu_L [cytosol] + Lung_phe_L [extracellular space] | several | - | SLC7A6 | -
Lung_r1785 | Lung_na1 [extracellular space] + Lung_leu_L [cytosol] + Lung_tyr_L [extracellular space] → Lung_na1 [cytosol] + Lung_tyr_L [cytosol] + Lung_leu_L [extracellular space] | several | - | SLC7A6 | -
Lung_r1814 | Lung_na1 [extracellular space] + Lung_tyr_L [cytosol] + Lung_leu_L [extracellular space] → Lung_na1 [cytosol] + Lung_leu_L [cytosol] + Lung_tyr_L [extracellular space] | several | - | SLC7A6 | -
Lung_r1831 | Lung_na1 [extracellular space] + Lung_leu_L [cytosol] + Lung_pro_L [extracellular space] → Lung_na1 [cytosol] + Lung_leu_L [extracellular space] + Lung_pro_L [cytosol] | several | - | SLC7A6 | -
Lung_r1816 | Lung_na1 [extracellular space] + Lung_leu_L [extracellular space] + Lung_pro_L [cytosol] → Lung_na1 [cytosol] + Lung_leu_L [cytosol] + Lung_pro_L [extracellular space] | several | - | SLC7A6 | -
Lung_r1861 | Lung_na1 [extracellular space] + Lung_leu_L [cytosol] + Lung_val_L [extracellular space] → Lung_na1 [cytosol] + Lung_leu_L [extracellular space] + Lung_val_L [cytosol] | several | - | SLC7A6 | -
Lung_r1818 | Lung_na1 [extracellular space] + Lung_leu_L [extracellular space] + Lung_val_L [cytosol] → Lung_na1 [cytosol] + Lung_leu_L [cytosol] + Lung_val_L [extracellular space] | several | - | SLC7A6 | -
Lung_r1876 | Lung_na1 [extracellular space] + Lung_thr_L [extracellular space] + Lung_leu_L [cytosol] → Lung_na1 [cytosol] + Lung_thr_L [cytosol] + Lung_leu_L [extracellular space] | several | - | SLC7A6 | -
Lung_r1819 | Lung_na1 [extracellular space] + Lung_thr_L [cytosol] + Lung_leu_L [extracellular space] → Lung_na1 [cytosol] + Lung_thr_L [extracellular space] + Lung_leu_L [cytosol] | several | - | SLC7A6 | -
Lung_LKYNRtr3 | Lung_leu_L [cytosol] + Lung_Lkynr [extracellular space] ⇌ Lung_Lkynr [cytosol] + Lung_leu_L [extracellular space] | several | - | SLC43A1 | -
Lung_LKYNRtr | Lung_Lkynr [extracellular space] ⇌ Lung_Lkynr [cytosol] | several | - | SLC43A1 or SLC43A2 | -
Lung_LKYNRtr2 | Lung_phe_L [cytosol] + Lung_Lkynr [extracellular space] ⇌ Lung_Lkynr [cytosol] + Lung_phe_L [extracellular space] | several | - | SLC7A8 | -
Lung_PHEt4 | Lung_na1 [extracellular space] + Lung_phe_L [extracellular space] → Lung_na1 [cytosol] + Lung_phe_L [cytosol] | several | - | (SLC38A2) or (SLC7A3) or (SLC6A14) or (SLC7A2) or (SLC38A1) or (SLC7A1) or (SLC38A4) or ((SLC6A19) and (CLTRN or ACE2)) | -
Lung_HMR_3951 | Lung_na1 [cytosol] + Lung_so3 [cytosol] ⇌ Lung_na1 [extracellular space] + Lung_so3 [extracellular space] | several | - | - | -
Lung_METt4 | Lung_na1 [extracellular space] + Lung_met_L [extracellular space] → Lung_na1 [cytosol] + Lung_met_L [cytosol] | several | - | SLC38A1 or SLC6A14 or SLC38A2 or SLC22A5 or (SLC6A19 and CLTRN) or (SLC6A19 and ACE2) | -
Lung_METtec | Lung_met_L [extracellular space] ⇌ Lung_met_L [cytosol] | several | - | SLC43A1 or SLC43A2 | -
Lung_r1720 | Lung_na1 [extracellular space] + Lung_ser_L [extracellular space] + Lung_met_L [cytosol] → Lung_na1 [cytosol] + Lung_ser_L [cytosol] + Lung_met_L [extracellular space] | several | - | SLC7A6 | -
Lung_r1735 | Lung_na1 [extracellular space] + Lung_ser_L [cytosol] + Lung_met_L [extracellular space] → Lung_na1 [cytosol] + Lung_ser_L [extracellular space] + Lung_met_L [cytosol] | several | - | SLC7A6 | -
Lung_r1751 | Lung_na1 [extracellular space] + Lung_met_L [cytosol] + Lung_trp_L [extracellular space] → Lung_na1 [cytosol] + Lung_trp_L [cytosol] + Lung_met_L [extracellular space] | several | - | SLC7A6 | -
Lung_r1736 | Lung_na1 [extracellular space] + Lung_trp_L [cytosol] + Lung_met_L [extracellular space] → Lung_na1 [cytosol] + Lung_met_L [cytosol] + Lung_trp_L [extracellular space] | several | - | SLC7A6 | -
Lung_r1766 | Lung_na1 [extracellular space] + Lung_met_L [cytosol] + Lung_phe_L [extracellular space] → Lung_na1 [cytosol] + Lung_met_L [extracellular space] + Lung_phe_L [cytosol] | several | - | SLC7A6 | -
Lung_r1737 | Lung_na1 [extracellular space] + Lung_met_L [extracellular space] + Lung_phe_L [cytosol] → Lung_na1 [cytosol] + Lung_met_L [cytosol] + Lung_phe_L [extracellular space] | several | - | SLC7A6 | -
Lung_r1781 | Lung_na1 [extracellular space] + Lung_met_L [cytosol] + Lung_tyr_L [extracellular space] → Lung_na1 [cytosol] + Lung_tyr_L [cytosol] + Lung_met_L [extracellular space] | several | - | SLC7A6 | -
Lung_r1738 | Lung_na1 [extracellular space] + Lung_tyr_L [cytosol] + Lung_met_L [extracellular space] → Lung_na1 [cytosol] + Lung_met_L [cytosol] + Lung_tyr_L [extracellular space] | several | - | SLC7A6 | -
Lung_r1826 | Lung_na1 [extracellular space] + Lung_met_L [cytosol] + Lung_pro_L [extracellular space] → Lung_na1 [cytosol] + Lung_met_L [extracellular space] + Lung_pro_L [cytosol] | several | - | SLC7A6 | -
Lung_r1741 | Lung_na1 [extracellular space] + Lung_met_L [extracellular space] + Lung_pro_L [cytosol] → Lung_na1 [cytosol] + Lung_met_L [cytosol] + Lung_pro_L [extracellular space] | several | - | SLC7A6 | -
Lung_r1856 | Lung_na1 [extracellular space] + Lung_met_L [cytosol] + Lung_val_L [extracellular space] → Lung_na1 [cytosol] + Lung_met_L [extracellular space] + Lung_val_L [cytosol] | several | - | SLC7A6 | -
Lung_r1743 | Lung_na1 [extracellular space] + Lung_met_L [extracellular space] + Lung_val_L [cytosol] → Lung_na1 [cytosol] + Lung_met_L [cytosol] + Lung_val_L [extracellular space] | several | - | SLC7A6 | -
Lung_r1871 | Lung_na1 [extracellular space] + Lung_thr_L [extracellular space] + Lung_met_L [cytosol] → Lung_na1 [cytosol] + Lung_thr_L [cytosol] + Lung_met_L [extracellular space] | several | - | SLC7A6 | -
Lung_r1744 | Lung_na1 [extracellular space] + Lung_thr_L [cytosol] + Lung_met_L [extracellular space] → Lung_na1 [cytosol] + Lung_thr_L [extracellular space] + Lung_met_L [cytosol] | several | - | SLC7A6 | -
Lung_CHOLt4 | Lung_na1 [extracellular space] + Lung_chol [extracellular space] ⇌ Lung_na1 [cytosol] + Lung_chol [cytosol] | several | - | SLC5A7 | -
Lung_FATP4t | Lung_na1 [cytosol] + Lung_arach [cytosol] ⇌ Lung_na1 [extracellular space] + Lung_arach [extracellular space] | several | - | SLC27A5 | -

Subsystem: Transport